Sulfur cycle - Burkholderia mayonis
KEGG pathway buu01320
Organism: Burkholderia mayonis (Prokaryotes > Bacteria > Betaproteobacteria > Burkholderia)
Projected from a reference pathway through KEGG orthologs, so not all of it need apply to this organism.
Class: Pathway map

Assimilatory sulfate reduction, sulfate => H2S (module M00176, complete in this genome)
1) Sulfate => Adenylyl sulfate. ATP + Sulfate <=> Diphosphate + Adenylyl sulfate (R00529, EC 2.7.7.4). Catalysed by sulfate adenylyltransferase subunit 1: WS70_04755; sulfate adenylyltransferase subunit 2: WS70_04750.
2) Adenylyl sulfate => 3'-Phosphoadenylyl sulfate. ATP + Adenylyl sulfate <=> ADP + 3'-Phosphoadenylyl sulfate (R00509, EC 2.7.1.25). Catalysed by adenylylsulfate kinase: WS70_05980.
3) 3'-Phosphoadenylyl sulfate => Sulfite. Thioredoxin + 3'-Phosphoadenylyl sulfate <=> Thioredoxin disulfide + Sulfite + Adenosine 3',5'-bisphosphate (R02021, EC 1.8.4.8). Catalysed by phosphoadenosine phosphosulfate reductase: WS70_04745.
4) Sulfite => Hydrogen sulfide. Hydrogen sulfide + 3 NADP+ + 3 H2O <=> Sulfite + 3 NADPH + 3 H+ (R00858, EC 1.8.1.2). Catalysed by sulfite reductase (NADPH) flavoprotein alpha-component: WS70_23885; sulfite reductase (NADPH) hemoprotein beta-component: WS70_04735.

Further reactions
* Hydrogen sulfide => L-Cysteine. O-Acetyl-L-serine + Hydrogen sulfide <=> L-Cysteine + Acetate (R00897, EC 2.5.1.47). Catalysed by cysteine synthase: WS70_19905, WS70_22575.

Modules complete in this genome
* Cysteine biosynthesis, serine => cysteine (M00021)
* Assimilatory sulfate reduction, sulfate => H2S (M00176)
